# Cardiolipin Biosynthesis CL(18:2(9Z,12Z)/20:4(5Z,8Z,11Z,14Z)/20:4(5Z,8Z,11Z,14Z)/18:2(9Z,12Z)) (SMP0094932, PW095953)

Organism: Rattus norvegicus
Category: Metabolic

## Description
Cardiolipin (CL) is an important component of the inner mitochondrial membrane where it constitutes about 20% of the total lipid composition. It is essential for the optimal function of numerous enzymes that are involved in mitochondrial energy metabolism (Wikipedia). Cardiolipin biosynthesis occurs mainly in the mitochondria, but there also exists an alternative synthesis route for CDP-diacylglycerol that takes place in the endoplasmic reticulum. This second route may supplement this pathway. All membrane-localized enzymes are coloured dark green in the image. First, dihydroxyacetone phosphate (or glycerone phosphate) from glycolysis is used by the cytosolic enzyme glycerol-3-phosphate dehydrogenase [NAD(+)] to synthesize sn-glycerol 3-phosphate. Second, the mitochondrial outer membrane enzyme glycerol-3-phosphate acyltransferase esterifies an acyl-group to the sn-1 position of sn-glycerol 3-phosphate to form 1-acyl-sn-glycerol 3-phosphate (lysophosphatidic acid or LPA). Third, the enzyme 1-acyl-sn-glycerol-3-phosphate acyltransferase converts LPA into phosphatidic acid (PA or 1,2-diacyl-sn-glycerol 3-phosphate) by esterifying an acyl-group to the sn-2 position of the glycerol backbone. PA is then transferred to the inner mitochondrial membrane to continue cardiolipin synthesis. Fourth, magnesium-dependent phosphatidate cytidylyltransferase catalyzes the conversion of PA into CDP-diacylglycerol. Fifth, CDP-diacylglycerol--glycerol-3-phosphate 3-phosphatidyltransferase synthesizes phosphatidylglycerophosphate (PGP). Sixth, phosphatidylglycerophosphatase and protein-tyrosine phosphatase dephosphorylates PGP to form phosphatidylglycerol (PG). Last, cardiolipin synthase catalyzes the synthesis of cardiolipin by transferring a phosphatidyl group from a second CDP-diacylglycerol to PG. It requires a divalent metal cation cofactor.

## Proteins
Phosphatidate cytidylyltransferase (Cds2, G3V8W2); Phosphatidylglycerophosphatase and protein-tyrosine phosphatase 1 (Ptpmt1, G3V7B6); CDP-diacylglycerol--glycerol-3-phosphate 3-phosphatidyltransferase (Pgs1, D4A5W8); Cardiolipin synthase (CMP-forming) (Crls1, Q5U2V5); Glycerol-3-phosphate dehydrogenase [NAD(+)] (Gpd1l, D3ZAP9); Glycerol-3-phosphate acyltransferase 2, mitochondrial (Gpat2, D3ZI76); 1-acylglycerol-3-phosphate O-acyltransferase 1

## Metabolites
Arachidonyl-CoA; CDP-DG(18:2(9Z,12Z)/20:4(5Z,8Z,11Z,14Z)); CDP-DG(20:4(5Z,8Z,11Z,14Z)/18:2(9Z,12Z)); CL(18:2(9Z,12Z)/20:4(5Z,8Z,11Z,14Z)/20:4(5Z,8Z,11Z,14Z)/18:2(9Z,12Z)); Coenzyme A; Cytidine monophosphate; Cytidine triphosphate; Dihydroxyacetone phosphate; Glycerol 3-phosphate; Hydrogen Ion; LPA(18:2(9Z,12Z)/0:0); Linoleoyl-CoA; NAD; NADH; PA(18:2(9Z,12Z)/20:4(5Z,8Z,11Z,14Z)); PG(18:2(9Z,12Z)/20:4(5Z,8Z,11Z,14Z)); PGP(18:2(9Z,12Z)/20:4(5Z,8Z,11Z,14Z)); Phosphate; Pyrophosphate; Water

## Steps
1. NADH + Dihydroxyacetone phosphate + Hydrogen Ion => NAD + Glycerol 3-phosphate; catalysed by Glycerol-3-phosphate dehydrogenase [NAD(+)], cytoplasmic (Gpd1l)
2. Linoleoyl-CoA + Glycerol 3-phosphate => Coenzyme A + LPA(18:2(9Z,12Z)/0:0); catalysed by Glycerol-3-phosphate acyltransferase 2, mitochondrial (Gpat2)
3. Arachidonyl-CoA + LPA(18:2(9Z,12Z)/0:0) => Coenzyme A + PA(18:2(9Z,12Z)/20:4(5Z,8Z,11Z,14Z)); catalysed by 1-acylglycerol-3-phosphate O-acyltransferase 1
4. Transport: PA(18:2(9Z,12Z)/20:4(5Z,8Z,11Z,14Z)) [Mitochondrial Outer Membrane] => PA(18:2(9Z,12Z)/20:4(5Z,8Z,11Z,14Z)) [Mitochondrial Inner Membrane]
5. Cytidine triphosphate + PA(18:2(9Z,12Z)/20:4(5Z,8Z,11Z,14Z)) => CDP-DG(18:2(9Z,12Z)/20:4(5Z,8Z,11Z,14Z)) + Pyrophosphate; catalysed by Phosphatidate cytidylyltransferase (Cds2); EC 2.7.7.41
6. CDP-DG(18:2(9Z,12Z)/20:4(5Z,8Z,11Z,14Z)) + Glycerol 3-phosphate => Cytidine monophosphate + PGP(18:2(9Z,12Z)/20:4(5Z,8Z,11Z,14Z)); catalysed by CDP-diacylglycerol--glycerol-3-phosphate 3-phosphatidyltransferase (Pgs1); EC 2.7.8.5
7. Water + PGP(18:2(9Z,12Z)/20:4(5Z,8Z,11Z,14Z)) => PG(18:2(9Z,12Z)/20:4(5Z,8Z,11Z,14Z)) + Phosphate; catalysed by Phosphatidylglycerophosphatase and protein-tyrosine phosphatase 1 (Ptpmt1)
8. CDP-DG(20:4(5Z,8Z,11Z,14Z)/18:2(9Z,12Z)) + PG(18:2(9Z,12Z)/20:4(5Z,8Z,11Z,14Z)) => Cytidine monophosphate + CL(18:2(9Z,12Z)/20:4(5Z,8Z,11Z,14Z)/20:4(5Z,8Z,11Z,14Z)/18:2(9Z,12Z)); catalysed by Cardiolipin synthase (CMP-forming) (Crls1)

## Linked pathways
Glycolysis via Dihydroxyacetone phosphate